Cardiolipin Biosynthesis CL(a-13:0/i-17:0/i-13:0/i-16:0)[rac] (PW547964)

Organism: Mus musculus
Category: Metabolic
Propagated by homology from PW470383

Reactions among these elements:
1. Dihydroxyacetone phosphate + NADH => Glycerol 3-phosphate + NAD; catalysed by Glycerol-3-phosphate dehydrogenase [NAD(+)], cytoplasmic (Gpd1)
2. Anteisotridecanoyl-CoA + Glycerol 3-phosphate => Coenzyme A + LysoPA(a-13:0/0:0); catalysed by Glycerol-3-phosphate acyltransferase
3. LysoPA(a-13:0/0:0) + Isoheptadecanoyl-CoA => PA(a-13:0/i-17:0) + Coenzyme A; catalysed by 1-Acyl-sn-glycerol-3-phosphate acyltransferase epsilon
4. Cytidine triphosphate + PA(a-13:0/i-17:0) => Pyrophosphate + CDP-DG(a-13:0/i-17:0); catalysed by Phosphatidate cytidylyltransferase 2
5. CDP-DG(a-13:0/i-17:0) + Glycerol 3-phosphate => PGP(a-13:0/i-17:0) + Cytidine monophosphate; catalysed by CDP-diacylglycerol--glycerol-3-phosphate 3-phosphatidyltransferase, mitochondrial

Proteins:
Glycerol-3-phosphate dehydrogenase [NAD(+)], cytoplasmic (Gpd1, P13707); Glycerol-3-phosphate dehydrogenase [NAD(+)], cytoplasmic (Gpd1, Q5DTS5); 1-Acyl-sn-glycerol-3-phosphate acyltransferase epsilon (Agpat5, Q9D1E8); 1-acyl-sn-glycerol-3-phosphate acyltransferase epsilon (Agpat5, Q8CGN6); Phosphatidate cytidylyltransferase 2 (Cds2, Q99L43); Phosphatidate cytidylyltransferase 2 (Cds2, Q6NSU1); CDP-diacylglycerol--glycerol-3-phosphate 3-phosphatidyltransferase, mitochondrial (Pgs1, Q8BHF7); CDP-diacylglycerol--glycerol-3-phosphate 3-phosphatidyltransferase, mitochondrial (Pgs1, Q8R4R7); Phosphatidylglycerophosphatase and protein-tyrosine phosphatase 1 (Ptpmt1, Q66GT5); Phosphatidylglycerophosphatase and protein-tyrosine phosphatase 1 (Ptpmt1, Q9D622); Glycerol-3-phosphate acyltransferase; Cardiolipin synthase

Genes in the diagram:
Gpam, Crls1

Metabolites:
Anteisotridecanoyl-CoA; CDP-DG(a-13:0/i-17:0); CDP-DG(i-13:0/i-16:0); Coenzyme A; Cytidine monophosphate; Cytidine triphosphate; Dihydroxyacetone phosphate; Glycerol 3-phosphate; Hydrogen Ion; Isoheptadecanoyl-CoA; LysoPA(a-13:0/0:0); NAD; NADH; PA(a-13:0/i-17:0); PG(16:0/16:0); PGP(a-13:0/i-17:0); Phosphate; Pyrophosphate; Water

Summary:
Cardiolipin (CL) is an important component of the inner mitochondrial membrane where it constitutes about 20% of the total lipid composition. It is essential for the optimal function of numerous enzymes that are involved in mitochondrial energy metabolism (Wikipedia). Cardiolipin biosynthesis occurs mainly in the mitochondria, but there also exists an alternative synthesis route for CDP-diacylglycerol that takes place in the endoplasmic reticulum. This second route may supplement this pathway. All membrane-localized enzymes are coloured dark green in the image. First, dihydroxyacetone phosphate (or glycerone phosphate) from glycolysis is used by the cytosolic enzyme glycerol-3-phosphate dehydrogenase [NAD(+)] to synthesize sn-glycerol 3-phosphate. Second, the mitochondrial outer membrane enzyme glycerol-3-phosphate acyltransferase esterifies an acyl-group to the sn-1 position of sn-glycerol 3-phosphate to form 1-acyl-sn-glycerol 3-phosphate (lysophosphatidic acid or LPA). Third, the enzyme 1-acyl-sn-glycerol-3-phosphate acyltransferase converts LPA into phosphatidic acid (PA or 1,2-diacyl-sn-glycerol 3-phosphate) by esterifying an acyl-group to the sn-2 position of the glycerol backbone. PA is then transferred to the inner mitochondrial membrane to continue cardiolipin synthesis. Fourth, magnesium-dependent phosphatidate cytidylyltransferase catalyzes the conversion of PA into CDP-diacylglycerol. Fifth, CDP-diacylglycerol--glycerol-3-phosphate 3-phosphatidyltransferase synthesizes phosphatidylglycerophosphate (PGP). Sixth, phosphatidylglycerophosphatase and protein-tyrosine phosphatase dephosphorylates PGP to form phosphatidylglycerol (PG). Last, cardiolipin synthase catalyzes the synthesis of cardiolipin by transferring a phosphatidyl group from a second CDP-diacylglycerol to PG. It requires a divalent metal cation cofactor.